blankName (saracardoso/Metabolic_Models), a genome-scale metabolic model of Homo sapiens: subsystems with one or two reactions

1. MAR02288, EC 1.14.19.1
   H+ + heptadecanoyl-CoA + NADPH + O2 → (10Z)-heptadecenoyl-CoA + 2 H2O + NADP+  (cytosol)
   Genes: SCD or SCD5 Closed in the default model.
2. MAR02289, EC 1.14.19.1
   H+ + heptadecanoyl-CoA + NADPH + O2 → 9-heptadecenoyl-CoA + 2 H2O + NADP+  (cytosol)
   Genes: SCD or SCD5 Closed in the default model.
Subsystem: Fatty acid desaturation (odd-chain)

1. MAR06397, EC 1.8.1.4
   H+ + lipoic acid + NADH → dihydrolipoate + NAD+  (cytosol)
   Genes: DLD Closed in the default model.
Subsystem: Lipoic acid metabolism

1. MAR03056
   10 CoA + 10 H2O + 10 NAD+ + 10 O2 + tricosanoyl-CoA → 10 acetyl-CoA + 10 H+ + 10 H2O2 + 10 NADH + propanoyl-CoA  (peroxisome)
   Evidence: PMID 16756494 Closed in the default model.
Subsystem: Beta oxidation of odd-chain fatty acids (peroxisomal)

1. Carbon-Dioxide:Ammonia Ligase (ADP-Forming, Carbamate-Phosphorylating), EC 6.3.4.16
   2 ATP + CO2 + H2O + NH4+ → 2 ADP + carbamoyl-phosphate + 3 H+ + Pi  (mitochondria)
   Genes: CPS1
   Evidence: PMID 15897806, 175068, 2893372, 3886433, 4347313, 7248316 Closed in the default model.
2. RE0691C
   4-aminobutanal ⇌ 1-pyrroline + H2O  (cytosol)
   Evidence: PMID 10047787, 7040832
Subsystem: Urea cycle

1. RE2898C, EC 1.1.1.188
   monodehydroascorbate → dehydroascorbic acid + H+  (cytosol)
   Evidence: PMID 11160563
Subsystem: Vitamin C metabolism

1. FAD Diphosphatase
   FAD + H2O → AMP + 2 H+ + FMN  (extracellular)
   Genes: ENPP1
Subsystem: Vitamin B2 metabolism

1. Lysosomal Acid Phosphorylase (CoA)
   H2O + CoA → Pi + dephospho-CoA  (extracellular) Closed in the default model.
Subsystem: CoA catabolism

1. Benzoyl Coenzyme A Formation
   ATP + CoA + benzoate → AMP + PPi + Benzoyl Coenzyme A  (mitochondria)
   Evidence: PMID 20849615, 23342949
2. Hippurate (Benzoylglycinate) Formation
   glycine + Benzoyl Coenzyme A → CoA + H+ + hippurate  (mitochondria)
   Evidence: PMID 20849615, 23342949
Subsystem: Hippurate metabolism